# Cardiolipin Biosynthesis CL(16:1(9Z)/22:6(4Z,7Z,10Z,13Z,16Z,19Z)/22:6(4Z,7Z,10Z,13Z,16Z,19Z)/16:0) (SMP0078117, PW079133)

Organism: Bos taurus
Category: Metabolite Pathway / Metabolic
Propagated by homology from SMP0027919

## Description
Cardiolipin (CL) is an important component of the inner mitochondrial membrane where it constitutes about 20% of the total lipid composition. It is essential for the optimal function of numerous enzymes that are involved in mitochondrial energy metabolism. (Wikipedia) Cardiolipin biosynthesis occurs mainly in the mitochondria, but there also exists an alternative synthesis route for CDP-diacylglycerol that takes place in the endoplasmic reticulum. This second route may supplement this pathway. All membrane-localized enzymes are coloured dark green in the image. First, dihydroxyacetone phosphate (or glycerone phosphate) from glycolysis is used by the cytosolic enzyme glycerol-3-phosphate dehydrogenase [NAD(+)] to synthesize sn-glycerol 3-phosphate. Second, the mitochondrial outer membrane enzyme glycerol-3-phosphate acyltransferase esterifies an acyl-group to the sn-1 position of sn-glycerol 3-phosphate to form 1-acyl-sn-glycerol 3-phosphate (lysophosphatidic acid or LPA). Third, the enzyme 1-acyl-sn-glycerol-3-phosphate acyltransferase converts LPA into phosphatidic acid (PA or 1,2-diacyl-sn-glycerol 3-phosphate) by esterifying an acyl-group to the sn-2 position of the glycerol backbone. PA is then transferred to the inner mitochondrial membrane to continue cardiolipin synthesis. Fourth, magnesium-dependent phosphatidate cytidylyltransferase catalyzes the conversion of PA into CDP-diacylglycerol. Fifth, CDP-diacylglycerol--glycerol-3-phosphate 3-phosphatidyltransferase synthesizes phosphatidylglycerophosphate (PGP). Sixth, phosphatidylglycerophosphatase and protein-tyrosine phosphatase dephosphorylates PGP to form phosphatidylglycerol (PG). Last, cardiolipin synthase catalyzes the synthesis of cardiolipin by transferring a phosphatidyl group from a second CDP-diacylglycerol to PG. It requires a divalent metal cation cofactor.

## Reactions and transport
1. NADH + Dihydroxyacetone phosphate + Hydrogen Ion => NAD + Glycerol 3-phosphate; catalysed by Glycerol-3-phosphate dehydrogenase [NAD(+)], cytoplasmic (GPD1)
2. Palmitoleyl-CoA + Glycerol 3-phosphate => Coenzyme A + LPA(16:1(9Z)/0:0); catalysed by Dihydroxyacetone phosphate acyltransferase (GNPAT)
3. Docosahexaenoyl-CoA + LPA(16:1(9Z)/0:0) => Coenzyme A + PA(16:1(9Z)/22:6(4Z,7Z,10Z,13Z,16Z,19Z)); catalysed by 1-acyl-sn-glycerol-3-phosphate acyltransferase delta (AGPAT4)
4. Transport: PA(16:1(9Z)/22:6(4Z,7Z,10Z,13Z,16Z,19Z)) [Mitochondrial Outer Membrane] => PA(16:1(9Z)/22:6(4Z,7Z,10Z,13Z,16Z,19Z)) [Mitochondrial Inner Membrane]
5. PA(16:1(9Z)/22:6(4Z,7Z,10Z,13Z,16Z,19Z)) + Cytidine triphosphate => CDP-DG(16:1(9Z)/22:6(4Z,7Z,10Z,13Z,16Z,19Z)) + Pyrophosphate; catalysed by Phosphatidate cytidylyltransferase 2 (CDS2); EC 2.7.7.41
6. CDP-DG(16:1(9Z)/22:6(4Z,7Z,10Z,13Z,16Z,19Z)) + Glycerol 3-phosphate => PGP(16:1(9Z)/22:6(4Z,7Z,10Z,13Z,16Z,19Z)) + Cytidine monophosphate; catalysed by CDP-diacylglycerol--glycerol-3-phosphate 3-phosphatidyltransferase, mitochondrial (PGS1); EC 2.7.8.5
7. PGP(16:1(9Z)/22:6(4Z,7Z,10Z,13Z,16Z,19Z)) + Water => PG(16:1(9Z)/22:6(4Z,7Z,10Z,13Z,16Z,19Z)) + Phosphate; catalysed by Protein tyrosine phosphatase, mitochondrial 1 (PTPMT1)
8. PG(16:1(9Z)/22:6(4Z,7Z,10Z,13Z,16Z,19Z)) + CDP-DG(22:6(4Z,7Z,10Z,13Z,16Z,19Z)/16:0) => Cytidine monophosphate + CL(16:1(9Z)/22:6(4Z,7Z,10Z,13Z,16Z,19Z)/22:6(4Z,7Z,10Z,13Z,16Z,19Z)/16:0); catalysed by CRLS1 protein (CRLS1)

## Linked pathways
Glycolysis via Dihydroxyacetone phosphate

## Proteins
Glycerol-3-phosphate dehydrogenase [NAD(+)], cytoplasmic (GPD1, Q5EA88); Phosphatidate cytidylyltransferase 2 (CDS2, A0JNC1); Dihydroxyacetone phosphate acyltransferase (GNPAT, A4IF87); CDP-diacylglycerol--glycerol-3-phosphate 3-phosphatidyltransferase, mitochondrial (PGS1, Q2KJ28); CRLS1 protein (CRLS1, A5PJS7); Protein tyrosine phosphatase, mitochondrial 1 (PTPMT1, Q2NKZ7); 1-acyl-sn-glycerol-3-phosphate acyltransferase delta (AGPAT4, Q5E9R2)

## Metabolites
CDP-DG(16:1(9Z)/22:6(4Z,7Z,10Z,13Z,16Z,19Z)); CDP-DG(22:6(4Z,7Z,10Z,13Z,16Z,19Z)/16:0); CL(16:1(9Z)/22:6(4Z,7Z,10Z,13Z,16Z,19Z)/22:6(4Z,7Z,10Z,13Z,16Z,19Z)/16:0); Coenzyme A; Cytidine monophosphate; Cytidine triphosphate; Dihydroxyacetone phosphate; Docosahexaenoyl-CoA; Glycerol 3-phosphate; Hydrogen Ion; LPA(16:1(9Z)/0:0); NAD; NADH; PA(16:1(9Z)/22:6(4Z,7Z,10Z,13Z,16Z,19Z)); PG(16:1(9Z)/22:6(4Z,7Z,10Z,13Z,16Z,19Z)); PGP(16:1(9Z)/22:6(4Z,7Z,10Z,13Z,16Z,19Z)); Palmitoleyl-CoA; Phosphate; Pyrophosphate; Water

## References
PMID 22409430, PMID 16305752, PMID 19393038